Roseibium_suaedae (AuReMe/HoloInteract): TCA cycle VI (Helicobacter)
Organism: Roseibium suaedae
4 reactions and 8 genes.

1. citrate synthase (CITSYN-RXN)
   acetyl-CoA + H2O + oxaloacetate → citrate + coenzyme A + H+  (cytosol)
   Genes: (BUA94_RS21825) or (BUA94_RS16490)

2. class II fumarate hydratase (FUMHYDR-RXN)
   (S)-malate ⇌ fumarate + H2O  (cytosol)
   Genes: (BUA94_RS06690) or (BUA94_RS12575)

3. NADP-dependent isocitrate dehydrogenase (ISOCITDEH-RXN)
   D-threo-isocitrate + NADP+ ⇌ 2-oxoglutarate + CO2 + NADPH  (cytosol)
   Genes: (BUA94_RS09395) or (BUA94_RS09365)

4. 3-oxoacid CoA-transferase subunit A (RXNI-2)
   succinyl-CoA + acetoacetate ⇌ succinate + acetoacetyl-CoA  (cytosol)
   Genes: (BUA94_RS13640) or (BUA94_RS13635)

Genes: BUA94_RS21825, BUA94_RS16490, BUA94_RS06690, BUA94_RS12575, BUA94_RS09395, BUA94_RS09365, BUA94_RS13640, BUA94_RS13635